model_alt (HerbertYao/algal-pcFBA): Reactions with no subsystem (part 19 of 25)
Organism: Chlamydomonas reinhardtii
8829 reactions and 77 genes.

6622. enzymeForm_G1P_pi_th_rev_cplx_x(1204)
   2.18848 cplx_x(1204) -> enzyme_G1P_pi_th_rev  (cytosol)

6623. enzymeForm_G3P_pi_thr_cplx_x(1204)
   2.18848 cplx_x(1204) -> enzyme_G3P_pi_thr  (cytosol)

6624. enzymeForm_G3P_pi_thr_rev_cplx_x(1204)
   2.18848 cplx_x(1204) -> enzyme_G3P_pi_thr_rev  (cytosol)

6625. enzymeForm_G6PA_pi_th_cplx_x(1204)
   2.18848 cplx_x(1204) -> enzyme_G6PA_pi_th  (cytosol)

6626. enzymeForm_G6PA_pi_th_rev_cplx_x(1204)
   2.18848 cplx_x(1204) -> enzyme_G6PA_pi_th_rev  (cytosol)

6627. enzymeForm_G6PB_pi_th_cplx_x(1204)
   2.18848 cplx_x(1204) -> enzyme_G6PB_pi_th  (cytosol)

6628. enzymeForm_G6PB_pi_th_rev_cplx_x(1204)
   2.18848 cplx_x(1204) -> enzyme_G6PB_pi_th_rev  (cytosol)

6629. cplxForm_x(1200)
   protein_Cre02.g106200 -> cplx_x(1200)  (cytosol)

6630. enzymeForm_3PG_pi_thr_cplx_x(1200)
   1.72229 cplx_x(1200) -> enzyme_3PG_pi_thr  (cytosol)

6631. enzymeForm_3PG_pi_thr_rev_cplx_x(1200)
   1.72229 cplx_x(1200) -> enzyme_3PG_pi_thr_rev  (cytosol)

6632. enzymeForm_DHAP_pi_thr_cplx_x(1200)
   1.72229 cplx_x(1200) -> enzyme_DHAP_pi_thr  (cytosol)

6633. enzymeForm_DHAP_pi_thr_rev_cplx_x(1200)
   1.72229 cplx_x(1200) -> enzyme_DHAP_pi_thr_rev  (cytosol)

6634. enzymeForm_G1P_pi_th_cplx_x(1200)
   1.72229 cplx_x(1200) -> enzyme_G1P_pi_th  (cytosol)

6635. enzymeForm_G1P_pi_th_rev_cplx_x(1200)
   1.72229 cplx_x(1200) -> enzyme_G1P_pi_th_rev  (cytosol)

6636. enzymeForm_G3P_pi_thr_cplx_x(1200)
   1.72229 cplx_x(1200) -> enzyme_G3P_pi_thr  (cytosol)

6637. enzymeForm_G3P_pi_thr_rev_cplx_x(1200)
   1.72229 cplx_x(1200) -> enzyme_G3P_pi_thr_rev  (cytosol)

6638. enzymeForm_G6PA_pi_th_cplx_x(1200)
   1.72229 cplx_x(1200) -> enzyme_G6PA_pi_th  (cytosol)

6639. enzymeForm_G6PA_pi_th_rev_cplx_x(1200)
   1.72229 cplx_x(1200) -> enzyme_G6PA_pi_th_rev  (cytosol)

6640. enzymeForm_G6PB_pi_th_cplx_x(1200)
   1.72229 cplx_x(1200) -> enzyme_G6PB_pi_th  (cytosol)

6641. enzymeForm_G6PB_pi_th_rev_cplx_x(1200)
   1.72229 cplx_x(1200) -> enzyme_G6PB_pi_th_rev  (cytosol)

6642. enzymeForm_PEPPIth_cplx_x(1200)
   1.72229 cplx_x(1200) -> enzyme_PEPPIth  (cytosol)

6643. enzymeForm_PEPPIth_rev_cplx_x(1200)
   1.72229 cplx_x(1200) -> enzyme_PEPPIth_rev  (cytosol)

6644. cplxForm_x(1201)
   protein_Cre08.g363600 -> cplx_x(1201)  (cytosol)

6645. enzymeForm_3PG_pi_thr_cplx_x(1201)
   1.51173 cplx_x(1201) -> enzyme_3PG_pi_thr  (cytosol)

6646. enzymeForm_3PG_pi_thr_rev_cplx_x(1201)
   1.51173 cplx_x(1201) -> enzyme_3PG_pi_thr_rev  (cytosol)

6647. enzymeForm_DHAP_pi_thr_cplx_x(1201)
   1.51173 cplx_x(1201) -> enzyme_DHAP_pi_thr  (cytosol)

6648. enzymeForm_DHAP_pi_thr_rev_cplx_x(1201)
   1.51173 cplx_x(1201) -> enzyme_DHAP_pi_thr_rev  (cytosol)

6649. enzymeForm_G1P_pi_th_cplx_x(1201)
   1.51173 cplx_x(1201) -> enzyme_G1P_pi_th  (cytosol)

6650. enzymeForm_G1P_pi_th_rev_cplx_x(1201)
   1.51173 cplx_x(1201) -> enzyme_G1P_pi_th_rev  (cytosol)

6651. enzymeForm_G3P_pi_thr_cplx_x(1201)
   1.51173 cplx_x(1201) -> enzyme_G3P_pi_thr  (cytosol)

6652. enzymeForm_G3P_pi_thr_rev_cplx_x(1201)
   1.51173 cplx_x(1201) -> enzyme_G3P_pi_thr_rev  (cytosol)

6653. enzymeForm_G6PA_pi_th_cplx_x(1201)
   1.51173 cplx_x(1201) -> enzyme_G6PA_pi_th  (cytosol)

6654. enzymeForm_G6PA_pi_th_rev_cplx_x(1201)
   1.51173 cplx_x(1201) -> enzyme_G6PA_pi_th_rev  (cytosol)

6655. enzymeForm_G6PB_pi_th_cplx_x(1201)
   1.51173 cplx_x(1201) -> enzyme_G6PB_pi_th  (cytosol)

6656. enzymeForm_G6PB_pi_th_rev_cplx_x(1201)
   1.51173 cplx_x(1201) -> enzyme_G6PB_pi_th_rev  (cytosol)

6657. cplxForm_x(1202)
   protein_Cre09.g415900 -> cplx_x(1202)  (cytosol)

6658. enzymeForm_3PG_pi_thr_cplx_x(1202)
   1.64881 cplx_x(1202) -> enzyme_3PG_pi_thr  (cytosol)

6659. enzymeForm_3PG_pi_thr_rev_cplx_x(1202)
   1.64881 cplx_x(1202) -> enzyme_3PG_pi_thr_rev  (cytosol)

6660. enzymeForm_DHAP_pi_thr_cplx_x(1202)
   1.64881 cplx_x(1202) -> enzyme_DHAP_pi_thr  (cytosol)

6661. enzymeForm_DHAP_pi_thr_rev_cplx_x(1202)
   1.64881 cplx_x(1202) -> enzyme_DHAP_pi_thr_rev  (cytosol)

6662. enzymeForm_G1P_pi_th_cplx_x(1202)
   1.64881 cplx_x(1202) -> enzyme_G1P_pi_th  (cytosol)

6663. enzymeForm_G1P_pi_th_rev_cplx_x(1202)
   1.64881 cplx_x(1202) -> enzyme_G1P_pi_th_rev  (cytosol)

6664. enzymeForm_G3P_pi_thr_cplx_x(1202)
   1.64881 cplx_x(1202) -> enzyme_G3P_pi_thr  (cytosol)

6665. enzymeForm_G3P_pi_thr_rev_cplx_x(1202)
   1.64881 cplx_x(1202) -> enzyme_G3P_pi_thr_rev  (cytosol)

6666. enzymeForm_G6PA_pi_th_cplx_x(1202)
   1.64881 cplx_x(1202) -> enzyme_G6PA_pi_th  (cytosol)

6667. enzymeForm_G6PA_pi_th_rev_cplx_x(1202)
   1.64881 cplx_x(1202) -> enzyme_G6PA_pi_th_rev  (cytosol)

6668. enzymeForm_G6PB_pi_th_cplx_x(1202)
   1.64881 cplx_x(1202) -> enzyme_G6PB_pi_th  (cytosol)

6669. enzymeForm_G6PB_pi_th_rev_cplx_x(1202)
   1.64881 cplx_x(1202) -> enzyme_G6PB_pi_th_rev  (cytosol)

6670. cplxForm_x(1205)
   protein_Cre07.g339554 -> cplx_x(1205)  (cytosol)

6671. enzymeForm_ACCOAth_cplx_x(1205)
   1.00594 cplx_x(1205) -> enzyme_ACCOAth  (cytosol)

6672. enzymeForm_ACCOAth_rev_cplx_x(1205)
   1.00594 cplx_x(1205) -> enzyme_ACCOAth_rev  (cytosol)

6673. enzymeForm_ACCOAtx_cplx_x(1205)
   1.00594 cplx_x(1205) -> enzyme_ACCOAtx  (cytosol)

6674. enzymeForm_ACCOAtx_rev_cplx_x(1205)
   1.00594 cplx_x(1205) -> enzyme_ACCOAtx_rev  (cytosol)

6675. enzymeForm_ACCOAtm_cplx_x(1205)
   1.00594 cplx_x(1205) -> enzyme_ACCOAtm  (cytosol)

6676. enzymeForm_ACCOAtm_rev_cplx_x(1205)
   1.00594 cplx_x(1205) -> enzyme_ACCOAtm_rev  (cytosol)

6677. cplxForm_x(1206)
   protein_Cre17.g713350 -> cplx_x(1206)  (cytosol)

6678. enzymeForm_AKGMALth_cplx_x(1206)
   1.17145 cplx_x(1206) -> enzyme_AKGMALth  (cytosol)

6679. enzymeForm_AKGMALth_rev_cplx_x(1206)
   1.17145 cplx_x(1206) -> enzyme_AKGMALth_rev  (cytosol)

6680. enzymeForm_MALGLUth_cplx_x(1206)
   1.17145 cplx_x(1206) -> enzyme_MALGLUth  (cytosol)

6681. enzymeForm_MALGLUth_rev_cplx_x(1206)
   1.17145 cplx_x(1206) -> enzyme_MALGLUth_rev  (cytosol)

6682. cplxForm_x(1207)
   protein_Cre06.g286250 -> cplx_x(1207)  (cytosol)

6683. enzymeForm_AMETt2h_cplx_x(1207)
   1.80932 cplx_x(1207) -> enzyme_AMETt2h  (cytosol)

6684. enzymeForm_AMETt2h_rev_cplx_x(1207)
   1.80932 cplx_x(1207) -> enzyme_AMETt2h_rev  (cytosol)

6685. enzymeForm_AMETt2m_cplx_x(1207)
   1.80932 cplx_x(1207) -> enzyme_AMETt2m  (cytosol)

6686. enzymeForm_AMETt2m_rev_cplx_x(1207)
   1.80932 cplx_x(1207) -> enzyme_AMETt2m_rev  (cytosol)

6687. cplxForm_x(1208)
   protein_Cre10.g456400 -> cplx_x(1208)  (cytosol)

6688. enzymeForm_ASPNA1th_cplx_x(1208)
   0.940206 cplx_x(1208) -> enzyme_ASPNA1th  (cytosol)

6689. enzymeForm_ASPNA1th_rev_cplx_x(1208)
   0.940206 cplx_x(1208) -> enzyme_ASPNA1th_rev  (cytosol)

6690. enzymeForm_GLUNA1th_cplx_x(1208)
   0.940206 cplx_x(1208) -> enzyme_GLUNA1th  (cytosol)

6691. enzymeForm_GLUNA1th_rev_cplx_x(1208)
   0.940206 cplx_x(1208) -> enzyme_GLUNA1th_rev  (cytosol)

6692. enzymeForm_ASPNA1tm_cplx_x(1208)
   0.940206 cplx_x(1208) -> enzyme_ASPNA1tm  (cytosol)

6693. enzymeForm_ASPNA1tm_rev_cplx_x(1208)
   0.940206 cplx_x(1208) -> enzyme_ASPNA1tm_rev  (cytosol)

6694. enzymeForm_GLUNA1tm_cplx_x(1208)
   0.940206 cplx_x(1208) -> enzyme_GLUNA1tm  (cytosol)

6695. enzymeForm_GLUNA1tm_rev_cplx_x(1208)
   0.940206 cplx_x(1208) -> enzyme_GLUNA1tm_rev  (cytosol)

6696. cplxForm_x(1209)
   protein_Cre06.g264450 -> cplx_x(1209)  (cytosol)

6697. enzymeForm_ASPth_cplx_x(1209)
   1.24921 cplx_x(1209) -> enzyme_ASPth  (cytosol)

6698. enzymeForm_ASPth_rev_cplx_x(1209)
   1.24921 cplx_x(1209) -> enzyme_ASPth_rev  (cytosol)

6699. enzymeForm_GLUth_cplx_x(1209)
   1.24921 cplx_x(1209) -> enzyme_GLUth  (cytosol)

6700. enzymeForm_GLUth_rev_cplx_x(1209)
   1.24921 cplx_x(1209) -> enzyme_GLUth_rev  (cytosol)

6701. enzymeForm_ASPtx_cplx_x(1209)
   1.24921 cplx_x(1209) -> enzyme_ASPtx  (cytosol)

6702. enzymeForm_ASPtx_rev_cplx_x(1209)
   1.24921 cplx_x(1209) -> enzyme_ASPtx_rev  (cytosol)

6703. enzymeForm_ASPtm_cplx_x(1209)
   1.24921 cplx_x(1209) -> enzyme_ASPtm  (cytosol)

6704. enzymeForm_ASPtm_rev_cplx_x(1209)
   1.24921 cplx_x(1209) -> enzyme_ASPtm_rev  (cytosol)

6705. enzymeForm_GLUtm_cplx_x(1209)
   1.24921 cplx_x(1209) -> enzyme_GLUtm  (cytosol)

6706. enzymeForm_GLUtm_rev_cplx_x(1209)
   1.24921 cplx_x(1209) -> enzyme_GLUtm_rev  (cytosol)

6707. cplxForm_x(1210)
   protein_Cre03.g206800 -> cplx_x(1210)  (cytosol)

6708. enzymeForm_GALth_cplx_x(1210)
   1.17941 cplx_x(1210) -> enzyme_GALth  (cytosol)

6709. enzymeForm_GALth_rev_cplx_x(1210)
   1.17941 cplx_x(1210) -> enzyme_GALth_rev  (cytosol)

6710. cplxForm_x(1211)
   protein_Cre13.g572200 -> cplx_x(1211)  (cytosol)

6711. enzymeForm_GLNth_cplx_x(1211)
   1.18396 cplx_x(1211) -> enzyme_GLNth  (cytosol)

6712. enzymeForm_GLNth_rev_cplx_x(1211)
   1.18396 cplx_x(1211) -> enzyme_GLNth_rev  (cytosol)

6713. enzymeForm_ILEth_cplx_x(1211)
   1.18396 cplx_x(1211) -> enzyme_ILEth  (cytosol)

6714. enzymeForm_ILEth_rev_cplx_x(1211)
   1.18396 cplx_x(1211) -> enzyme_ILEth_rev  (cytosol)

6715. enzymeForm_LEUth_cplx_x(1211)
   1.18396 cplx_x(1211) -> enzyme_LEUth  (cytosol)

6716. enzymeForm_LEUth_rev_cplx_x(1211)
   1.18396 cplx_x(1211) -> enzyme_LEUth_rev  (cytosol)

6717. enzymeForm_TRPth_cplx_x(1211)
   1.18396 cplx_x(1211) -> enzyme_TRPth  (cytosol)

6718. enzymeForm_TRPth_rev_cplx_x(1211)
   1.18396 cplx_x(1211) -> enzyme_TRPth_rev  (cytosol)

6719. enzymeForm_TYRth_cplx_x(1211)
   1.18396 cplx_x(1211) -> enzyme_TYRth  (cytosol)

6720. enzymeForm_TYRth_rev_cplx_x(1211)
   1.18396 cplx_x(1211) -> enzyme_TYRth_rev  (cytosol)

6721. enzymeForm_ASNtm_cplx_x(1211)
   1.18396 cplx_x(1211) -> enzyme_ASNtm  (cytosol)

6722. enzymeForm_ASNtm_rev_cplx_x(1211)
   1.18396 cplx_x(1211) -> enzyme_ASNtm_rev  (cytosol)

6723. enzymeForm_ILEtm_cplx_x(1211)
   1.18396 cplx_x(1211) -> enzyme_ILEtm  (cytosol)

6724. enzymeForm_ILEtm_rev_cplx_x(1211)
   1.18396 cplx_x(1211) -> enzyme_ILEtm_rev  (cytosol)

6725. enzymeForm_LEUtm_cplx_x(1211)
   1.18396 cplx_x(1211) -> enzyme_LEUtm  (cytosol)

6726. enzymeForm_LEUtm_rev_cplx_x(1211)
   1.18396 cplx_x(1211) -> enzyme_LEUtm_rev  (cytosol)

6727. enzymeForm_TYRtm_cplx_x(1211)
   1.18396 cplx_x(1211) -> enzyme_TYRtm  (cytosol)

6728. enzymeForm_TYRtm_rev_cplx_x(1211)
   1.18396 cplx_x(1211) -> enzyme_TYRtm_rev  (cytosol)

6729. enzymeForm_GLNtm_cplx_x(1211)
   1.18396 cplx_x(1211) -> enzyme_GLNtm  (cytosol)

6730. enzymeForm_GLNtm_rev_cplx_x(1211)
   1.18396 cplx_x(1211) -> enzyme_GLNtm_rev  (cytosol)

6731. cplxForm_x(1212)
   protein_Cre14.g617150 -> cplx_x(1212)  (cytosol)

6732. enzymeForm_GLYCth_cplx_x(1212)
   1.03508 cplx_x(1212) -> enzyme_GLYCth  (cytosol)

6733. enzymeForm_GLYCth_rev_cplx_x(1212)
   1.03508 cplx_x(1212) -> enzyme_GLYCth_rev  (cytosol)

6734. cplxForm_x(1213)
   protein_Cre02.g112000 -> cplx_x(1213)  (cytosol)

6735. enzymeForm_GLYNA1th_cplx_x(1213)
   1.27128 cplx_x(1213) -> enzyme_GLYNA1th  (cytosol)

6736. enzymeForm_GLYNA1th_rev_cplx_x(1213)
   1.27128 cplx_x(1213) -> enzyme_GLYNA1th_rev  (cytosol)

6737. enzymeForm_SERNA1th_cplx_x(1213)
   1.27128 cplx_x(1213) -> enzyme_SERNA1th  (cytosol)

6738. enzymeForm_SERNA1th_rev_cplx_x(1213)
   1.27128 cplx_x(1213) -> enzyme_SERNA1th_rev  (cytosol)

6739. enzymeForm_THRNA1th_cplx_x(1213)
   1.27128 cplx_x(1213) -> enzyme_THRNA1th  (cytosol)

6740. enzymeForm_THRNA1th_rev_cplx_x(1213)
   1.27128 cplx_x(1213) -> enzyme_THRNA1th_rev  (cytosol)

6741. enzymeForm_ALANA1tx_cplx_x(1213)
   1.27128 cplx_x(1213) -> enzyme_ALANA1tx  (cytosol)

6742. enzymeForm_ALANA1tx_rev_cplx_x(1213)
   1.27128 cplx_x(1213) -> enzyme_ALANA1tx_rev  (cytosol)

6743. enzymeForm_ALANA1tm_cplx_x(1213)
   1.27128 cplx_x(1213) -> enzyme_ALANA1tm  (cytosol)

6744. enzymeForm_ALANA1tm_rev_cplx_x(1213)
   1.27128 cplx_x(1213) -> enzyme_ALANA1tm_rev  (cytosol)

6745. enzymeForm_ASNNA1tm_cplx_x(1213)
   1.27128 cplx_x(1213) -> enzyme_ASNNA1tm  (cytosol)

6746. enzymeForm_ASNNA1tm_rev_cplx_x(1213)
   1.27128 cplx_x(1213) -> enzyme_ASNNA1tm_rev  (cytosol)

6747. enzymeForm_GLYNA1tm_cplx_x(1213)
   1.27128 cplx_x(1213) -> enzyme_GLYNA1tm  (cytosol)

6748. enzymeForm_GLYNA1tm_rev_cplx_x(1213)
   1.27128 cplx_x(1213) -> enzyme_GLYNA1tm_rev  (cytosol)

6749. enzymeForm_PRONA1tm_cplx_x(1213)
   1.27128 cplx_x(1213) -> enzyme_PRONA1tm  (cytosol)

6750. enzymeForm_PRONA1tm_rev_cplx_x(1213)
   1.27128 cplx_x(1213) -> enzyme_PRONA1tm_rev  (cytosol)

6751. enzymeForm_PROtm_cplx_x(1213)
   1.27128 cplx_x(1213) -> enzyme_PROtm  (cytosol)

6752. enzymeForm_PROtm_rev_cplx_x(1213)
   1.27128 cplx_x(1213) -> enzyme_PROtm_rev  (cytosol)

6753. enzymeForm_SERNA1tm_cplx_x(1213)
   1.27128 cplx_x(1213) -> enzyme_SERNA1tm  (cytosol)

6754. enzymeForm_SERNA1tm_rev_cplx_x(1213)
   1.27128 cplx_x(1213) -> enzyme_SERNA1tm_rev  (cytosol)

6755. enzymeForm_THRNA1tm_cplx_x(1213)
   1.27128 cplx_x(1213) -> enzyme_THRNA1tm  (cytosol)

6756. enzymeForm_THRNA1tm_rev_cplx_x(1213)
   1.27128 cplx_x(1213) -> enzyme_THRNA1tm_rev  (cytosol)

6757. cplxForm_x(1214)
   protein_Cre01.g041050 -> cplx_x(1214)  (cytosol)

6758. enzymeForm_GLYth_cplx_x(1214)
   0.988348 cplx_x(1214) -> enzyme_GLYth  (cytosol)

6759. enzymeForm_GLYth_rev_cplx_x(1214)
   0.988348 cplx_x(1214) -> enzyme_GLYth_rev  (cytosol)

6760. enzymeForm_HISth_cplx_x(1214)
   0.988348 cplx_x(1214) -> enzyme_HISth  (cytosol)

6761. enzymeForm_HISth_rev_cplx_x(1214)
   0.988348 cplx_x(1214) -> enzyme_HISth_rev  (cytosol)

6762. enzymeForm_SERth_cplx_x(1214)
   0.988348 cplx_x(1214) -> enzyme_SERth  (cytosol)

6763. enzymeForm_SERth_rev_cplx_x(1214)
   0.988348 cplx_x(1214) -> enzyme_SERth_rev  (cytosol)

6764. enzymeForm_THRth_cplx_x(1214)
   0.988348 cplx_x(1214) -> enzyme_THRth  (cytosol)

6765. enzymeForm_THRth_rev_cplx_x(1214)
   0.988348 cplx_x(1214) -> enzyme_THRth_rev  (cytosol)

6766. enzymeForm_VALth_cplx_x(1214)
   0.988348 cplx_x(1214) -> enzyme_VALth  (cytosol)

6767. enzymeForm_VALth_rev_cplx_x(1214)
   0.988348 cplx_x(1214) -> enzyme_VALth_rev  (cytosol)

6768. enzymeForm_METth_cplx_x(1214)
   0.988348 cplx_x(1214) -> enzyme_METth  (cytosol)

6769. enzymeForm_METth_rev_cplx_x(1214)
   0.988348 cplx_x(1214) -> enzyme_METth_rev  (cytosol)

6770. enzymeForm_HISt_cplx_x(1214)
   0.988348 cplx_x(1214) -> enzyme_HISt  (cytosol)

6771. enzymeForm_HISt_rev_cplx_x(1214)
   0.988348 cplx_x(1214) -> enzyme_HISt_rev  (cytosol)

6772. enzymeForm_ALAtx_cplx_x(1214)
   0.988348 cplx_x(1214) -> enzyme_ALAtx  (cytosol)

6773. enzymeForm_ALAtx_rev_cplx_x(1214)
   0.988348 cplx_x(1214) -> enzyme_ALAtx_rev  (cytosol)

6774. enzymeForm_GLYtx_cplx_x(1214)
   0.988348 cplx_x(1214) -> enzyme_GLYtx  (cytosol)

6775. enzymeForm_GLYtx_rev_cplx_x(1214)
   0.988348 cplx_x(1214) -> enzyme_GLYtx_rev  (cytosol)

6776. enzymeForm_ALAtm_cplx_x(1214)
   0.988348 cplx_x(1214) -> enzyme_ALAtm  (cytosol)

6777. enzymeForm_ALAtm_rev_cplx_x(1214)
   0.988348 cplx_x(1214) -> enzyme_ALAtm_rev  (cytosol)

6778. enzymeForm_GLYtm_cplx_x(1214)
   0.988348 cplx_x(1214) -> enzyme_GLYtm  (cytosol)

6779. enzymeForm_GLYtm_rev_cplx_x(1214)
   0.988348 cplx_x(1214) -> enzyme_GLYtm_rev  (cytosol)

6780. enzymeForm_SERtm_cplx_x(1214)
   0.988348 cplx_x(1214) -> enzyme_SERtm  (cytosol)

6781. enzymeForm_SERtm_rev_cplx_x(1214)
   0.988348 cplx_x(1214) -> enzyme_SERtm_rev  (cytosol)

6782. enzymeForm_THRtm_cplx_x(1214)
   0.988348 cplx_x(1214) -> enzyme_THRtm  (cytosol)

6783. enzymeForm_THRtm_rev_cplx_x(1214)
   0.988348 cplx_x(1214) -> enzyme_THRtm_rev  (cytosol)

6784. enzymeForm_VALtm_cplx_x(1214)
   0.988348 cplx_x(1214) -> enzyme_VALtm  (cytosol)

6785. enzymeForm_VALtm_rev_cplx_x(1214)
   0.988348 cplx_x(1214) -> enzyme_VALtm_rev  (cytosol)

6786. cplxForm_x(1215)
   protein_Cre07.g329050 -> cplx_x(1215)  (cytosol)

6787. enzymeForm_GLYth_cplx_x(1215)
   1.09649 cplx_x(1215) -> enzyme_GLYth  (cytosol)

6788. enzymeForm_GLYth_rev_cplx_x(1215)
   1.09649 cplx_x(1215) -> enzyme_GLYth_rev  (cytosol)

6789. enzymeForm_HISth_cplx_x(1215)
   1.09649 cplx_x(1215) -> enzyme_HISth  (cytosol)

6790. enzymeForm_HISth_rev_cplx_x(1215)
   1.09649 cplx_x(1215) -> enzyme_HISth_rev  (cytosol)

6791. enzymeForm_SERth_cplx_x(1215)
   1.09649 cplx_x(1215) -> enzyme_SERth  (cytosol)

6792. enzymeForm_SERth_rev_cplx_x(1215)
   1.09649 cplx_x(1215) -> enzyme_SERth_rev  (cytosol)

6793. enzymeForm_THRth_cplx_x(1215)
   1.09649 cplx_x(1215) -> enzyme_THRth  (cytosol)

6794. enzymeForm_THRth_rev_cplx_x(1215)
   1.09649 cplx_x(1215) -> enzyme_THRth_rev  (cytosol)

6795. enzymeForm_VALth_cplx_x(1215)
   1.09649 cplx_x(1215) -> enzyme_VALth  (cytosol)

6796. enzymeForm_VALth_rev_cplx_x(1215)
   1.09649 cplx_x(1215) -> enzyme_VALth_rev  (cytosol)

6797. enzymeForm_METth_cplx_x(1215)
   1.09649 cplx_x(1215) -> enzyme_METth  (cytosol)

6798. enzymeForm_METth_rev_cplx_x(1215)
   1.09649 cplx_x(1215) -> enzyme_METth_rev  (cytosol)

6799. enzymeForm_HISt_cplx_x(1215)
   1.09649 cplx_x(1215) -> enzyme_HISt  (cytosol)

6800. enzymeForm_HISt_rev_cplx_x(1215)
   1.09649 cplx_x(1215) -> enzyme_HISt_rev  (cytosol)

6801. enzymeForm_ALAtx_cplx_x(1215)
   1.09649 cplx_x(1215) -> enzyme_ALAtx  (cytosol)

6802. enzymeForm_ALAtx_rev_cplx_x(1215)
   1.09649 cplx_x(1215) -> enzyme_ALAtx_rev  (cytosol)

6803. enzymeForm_GLYtx_cplx_x(1215)
   1.09649 cplx_x(1215) -> enzyme_GLYtx  (cytosol)

6804. enzymeForm_GLYtx_rev_cplx_x(1215)
   1.09649 cplx_x(1215) -> enzyme_GLYtx_rev  (cytosol)

6805. enzymeForm_ALAtm_cplx_x(1215)
   1.09649 cplx_x(1215) -> enzyme_ALAtm  (cytosol)

6806. enzymeForm_ALAtm_rev_cplx_x(1215)
   1.09649 cplx_x(1215) -> enzyme_ALAtm_rev  (cytosol)

6807. enzymeForm_GLYtm_cplx_x(1215)
   1.09649 cplx_x(1215) -> enzyme_GLYtm  (cytosol)

6808. enzymeForm_GLYtm_rev_cplx_x(1215)
   1.09649 cplx_x(1215) -> enzyme_GLYtm_rev  (cytosol)

6809. enzymeForm_SERtm_cplx_x(1215)
   1.09649 cplx_x(1215) -> enzyme_SERtm  (cytosol)

6810. enzymeForm_SERtm_rev_cplx_x(1215)
   1.09649 cplx_x(1215) -> enzyme_SERtm_rev  (cytosol)

6811. enzymeForm_THRtm_cplx_x(1215)
   1.09649 cplx_x(1215) -> enzyme_THRtm  (cytosol)

6812. enzymeForm_THRtm_rev_cplx_x(1215)
   1.09649 cplx_x(1215) -> enzyme_THRtm_rev  (cytosol)

6813. enzymeForm_VALtm_cplx_x(1215)
   1.09649 cplx_x(1215) -> enzyme_VALtm  (cytosol)

6814. enzymeForm_VALtm_rev_cplx_x(1215)
   1.09649 cplx_x(1215) -> enzyme_VALtm_rev  (cytosol)

6815. cplxForm_x(1216)
   protein_Cre12.g549300 -> cplx_x(1216)  (cytosol)

6816. enzymeForm_H2Oth_cplx_x(1216)
   1.83286 cplx_x(1216) -> enzyme_H2Oth  (cytosol)

6817. enzymeForm_H2Oth_rev_cplx_x(1216)
   1.83286 cplx_x(1216) -> enzyme_H2Oth_rev  (cytosol)

6818. enzymeForm_H2Ot_cplx_x(1216)
   1.83286 cplx_x(1216) -> enzyme_H2Ot  (cytosol)

6819. enzymeForm_H2Ot_rev_cplx_x(1216)
   1.83286 cplx_x(1216) -> enzyme_H2Ot_rev  (cytosol)

6820. enzymeForm_H2Otf_cplx_x(1216)
   1.83286 cplx_x(1216) -> enzyme_H2Otf  (cytosol)

6821. enzymeForm_H2Otf_rev_cplx_x(1216)
   1.83286 cplx_x(1216) -> enzyme_H2Otf_rev  (cytosol)

6822. enzymeForm_H2Otx_cplx_x(1216)
   1.83286 cplx_x(1216) -> enzyme_H2Otx  (cytosol)

6823. enzymeForm_H2Otx_rev_cplx_x(1216)
   1.83286 cplx_x(1216) -> enzyme_H2Otx_rev  (cytosol)

6824. enzymeForm_H2Otm_cplx_x(1216)
   1.83286 cplx_x(1216) -> enzyme_H2Otm  (cytosol)

6825. enzymeForm_H2Otm_rev_cplx_x(1216)
   1.83286 cplx_x(1216) -> enzyme_H2Otm_rev  (cytosol)

6826. cplxForm_x(1217)
   protein_Cre17.g711250 -> cplx_x(1217)  (cytosol)

6827. enzymeForm_H2Oth_cplx_x(1217)
   1.92349 cplx_x(1217) -> enzyme_H2Oth  (cytosol)

6828. enzymeForm_H2Oth_rev_cplx_x(1217)
   1.92349 cplx_x(1217) -> enzyme_H2Oth_rev  (cytosol)

6829. enzymeForm_H2Ot_cplx_x(1217)
   1.92349 cplx_x(1217) -> enzyme_H2Ot  (cytosol)

6830. enzymeForm_H2Ot_rev_cplx_x(1217)
   1.92349 cplx_x(1217) -> enzyme_H2Ot_rev  (cytosol)

6831. enzymeForm_H2Otf_cplx_x(1217)
   1.92349 cplx_x(1217) -> enzyme_H2Otf  (cytosol)

6832. enzymeForm_H2Otf_rev_cplx_x(1217)
   1.92349 cplx_x(1217) -> enzyme_H2Otf_rev  (cytosol)

6833. enzymeForm_H2Otx_cplx_x(1217)
   1.92349 cplx_x(1217) -> enzyme_H2Otx  (cytosol)

6834. enzymeForm_H2Otx_rev_cplx_x(1217)
   1.92349 cplx_x(1217) -> enzyme_H2Otx_rev  (cytosol)

6835. enzymeForm_H2Otm_cplx_x(1217)
   1.92349 cplx_x(1217) -> enzyme_H2Otm  (cytosol)

6836. enzymeForm_H2Otm_rev_cplx_x(1217)
   1.92349 cplx_x(1217) -> enzyme_H2Otm_rev  (cytosol)

6837. cplxForm_x(1218)
   protein_Cre06.g311000 -> cplx_x(1218)  (cytosol)

6838. enzymeForm_METHFth_cplx_x(1218)
   0.790185 cplx_x(1218) -> enzyme_METHFth  (cytosol)

6839. enzymeForm_METHFth_rev_cplx_x(1218)
   0.790185 cplx_x(1218) -> enzyme_METHFth_rev  (cytosol)

6840. cplxForm_x(1219)
   protein_Cre14.g615900 -> cplx_x(1219)  (cytosol)

6841. enzymeForm_METHFth_cplx_x(1219)
   0.912112 cplx_x(1219) -> enzyme_METHFth  (cytosol)

6842. enzymeForm_METHFth_rev_cplx_x(1219)
   0.912112 cplx_x(1219) -> enzyme_METHFth_rev  (cytosol)

6843. cplxForm_x(1220)
   protein_Cre13.g564650 -> cplx_x(1220)  (cytosol)

6844. enzymeForm_MG2th_cplx_x(1220)
   0.717055 cplx_x(1220) -> enzyme_MG2th  (cytosol)

6845. enzymeForm_MG2th_rev_cplx_x(1220)
   0.717055 cplx_x(1220) -> enzyme_MG2th_rev  (cytosol)

6846. enzymeForm_MG2t_cplx_x(1220)
   0.717055 cplx_x(1220) -> enzyme_MG2t  (cytosol)

6847. enzymeForm_MG2t_rev_cplx_x(1220)
   0.717055 cplx_x(1220) -> enzyme_MG2t_rev  (cytosol)

6848. cplxForm_x(1222)
   protein_Cre16.g671250 -> cplx_x(1222)  (cytosol)

6849. enzymeForm_NA1Hth_cplx_x(1222)
   0.931125 cplx_x(1222) -> enzyme_NA1Hth  (cytosol)

6850. enzymeForm_NA1Hth_rev_cplx_x(1222)
   0.931125 cplx_x(1222) -> enzyme_NA1Hth_rev  (cytosol)

6851. enzymeForm_NA1Htm_cplx_x(1222)
   0.931125 cplx_x(1222) -> enzyme_NA1Htm  (cytosol)

6852. enzymeForm_NA1Htm_rev_cplx_x(1222)
   0.931125 cplx_x(1222) -> enzyme_NA1Htm_rev  (cytosol)

6853. cplxForm_x(1221)
   protein_Cre09.g395288 -> cplx_x(1221)  (cytosol)

6854. enzymeForm_NA1Hth_cplx_x(1221)
   1.08299 cplx_x(1221) -> enzyme_NA1Hth  (cytosol)

6855. enzymeForm_NA1Hth_rev_cplx_x(1221)
   1.08299 cplx_x(1221) -> enzyme_NA1Hth_rev  (cytosol)

6856. enzymeForm_NA1Htm_cplx_x(1221)
   1.08299 cplx_x(1221) -> enzyme_NA1Htm  (cytosol)

6857. enzymeForm_NA1Htm_rev_cplx_x(1221)
   1.08299 cplx_x(1221) -> enzyme_NA1Htm_rev  (cytosol)

6858. cplxForm_x(1223)
   protein_Cre16.g665100 -> cplx_x(1223)  (cytosol)

6859. enzymeForm_NA1th_cplx_x(1223)
   0.353941 cplx_x(1223) -> enzyme_NA1th  (cytosol)

6860. enzymeForm_NA1th_rev_cplx_x(1223)
   0.353941 cplx_x(1223) -> enzyme_NA1th_rev  (cytosol)

6861. enzymeForm_NA1tm_cplx_x(1223)
   0.353941 cplx_x(1223) -> enzyme_NA1tm  (cytosol)

6862. enzymeForm_NA1tm_rev_cplx_x(1223)
   0.353941 cplx_x(1223) -> enzyme_NA1tm_rev  (cytosol)

6863. cplxForm_x(1230)
   protein_Cre13.g569850 -> cplx_x(1230)  (cytosol)

6864. enzymeForm_NH4th_cplx_x(1230)
   1.2463 cplx_x(1230) -> enzyme_NH4th  (cytosol)

6865. enzymeForm_NH4th_rev_cplx_x(1230)
   1.2463 cplx_x(1230) -> enzyme_NH4th_rev  (cytosol)

6866. enzymeForm_NH4t_cplx_x(1230)
   1.2463 cplx_x(1230) -> enzyme_NH4t  (cytosol)

6867. enzymeForm_NH4t_rev_cplx_x(1230)
   1.2463 cplx_x(1230) -> enzyme_NH4t_rev  (cytosol)

6868. enzymeForm_NH4tx_cplx_x(1230)
   1.2463 cplx_x(1230) -> enzyme_NH4tx  (cytosol)

6869. enzymeForm_NH4tx_rev_cplx_x(1230)
   1.2463 cplx_x(1230) -> enzyme_NH4tx_rev  (cytosol)

6870. enzymeForm_NH4tm_cplx_x(1230)
   1.2463 cplx_x(1230) -> enzyme_NH4tm  (cytosol)

6871. enzymeForm_NH4tm_rev_cplx_x(1230)
   1.2463 cplx_x(1230) -> enzyme_NH4tm_rev  (cytosol)

6872. enzymeForm_NH4tn_cplx_x(1230)
   1.2463 cplx_x(1230) -> enzyme_NH4tn  (cytosol)

6873. enzymeForm_NH4tn_rev_cplx_x(1230)
   1.2463 cplx_x(1230) -> enzyme_NH4tn_rev  (cytosol)

6874. cplxForm_x(1224)
   protein_Cre02.g111050 -> cplx_x(1224)  (cytosol)

6875. enzymeForm_NH4th_cplx_x(1224)
   1.26717 cplx_x(1224) -> enzyme_NH4th  (cytosol)

6876. enzymeForm_NH4th_rev_cplx_x(1224)
   1.26717 cplx_x(1224) -> enzyme_NH4th_rev  (cytosol)

6877. enzymeForm_NH4t_cplx_x(1224)
   1.26717 cplx_x(1224) -> enzyme_NH4t  (cytosol)

6878. enzymeForm_NH4t_rev_cplx_x(1224)
   1.26717 cplx_x(1224) -> enzyme_NH4t_rev  (cytosol)

6879. enzymeForm_NH4tx_cplx_x(1224)
   1.26717 cplx_x(1224) -> enzyme_NH4tx  (cytosol)

6880. enzymeForm_NH4tx_rev_cplx_x(1224)
   1.26717 cplx_x(1224) -> enzyme_NH4tx_rev  (cytosol)

6881. enzymeForm_NH4tm_cplx_x(1224)
   1.26717 cplx_x(1224) -> enzyme_NH4tm  (cytosol)

6882. enzymeForm_NH4tm_rev_cplx_x(1224)
   1.26717 cplx_x(1224) -> enzyme_NH4tm_rev  (cytosol)

6883. enzymeForm_NH4tn_cplx_x(1224)
   1.26717 cplx_x(1224) -> enzyme_NH4tn  (cytosol)

6884. enzymeForm_NH4tn_rev_cplx_x(1224)
   1.26717 cplx_x(1224) -> enzyme_NH4tn_rev  (cytosol)

6885. cplxForm_x(1225)
   protein_Cre03.g159254 -> cplx_x(1225)  (cytosol)

6886. enzymeForm_NH4th_cplx_x(1225)
   1.19983 cplx_x(1225) -> enzyme_NH4th  (cytosol)

6887. enzymeForm_NH4th_rev_cplx_x(1225)
   1.19983 cplx_x(1225) -> enzyme_NH4th_rev  (cytosol)

6888. enzymeForm_NH4t_cplx_x(1225)
   1.19983 cplx_x(1225) -> enzyme_NH4t  (cytosol)

6889. enzymeForm_NH4t_rev_cplx_x(1225)
   1.19983 cplx_x(1225) -> enzyme_NH4t_rev  (cytosol)

6890. enzymeForm_NH4tx_cplx_x(1225)
   1.19983 cplx_x(1225) -> enzyme_NH4tx  (cytosol)

6891. enzymeForm_NH4tx_rev_cplx_x(1225)
   1.19983 cplx_x(1225) -> enzyme_NH4tx_rev  (cytosol)

6892. enzymeForm_NH4tm_cplx_x(1225)
   1.19983 cplx_x(1225) -> enzyme_NH4tm  (cytosol)

6893. enzymeForm_NH4tm_rev_cplx_x(1225)
   1.19983 cplx_x(1225) -> enzyme_NH4tm_rev  (cytosol)

6894. enzymeForm_NH4tn_cplx_x(1225)
   1.19983 cplx_x(1225) -> enzyme_NH4tn  (cytosol)

6895. enzymeForm_NH4tn_rev_cplx_x(1225)
   1.19983 cplx_x(1225) -> enzyme_NH4tn_rev  (cytosol)

6896. cplxForm_x(1227)
   protein_Cre07.g355650 -> cplx_x(1227)  (cytosol)

6897. enzymeForm_NH4th_cplx_x(1227)
   1.00228 cplx_x(1227) -> enzyme_NH4th  (cytosol)

6898. enzymeForm_NH4th_rev_cplx_x(1227)
   1.00228 cplx_x(1227) -> enzyme_NH4th_rev  (cytosol)

6899. enzymeForm_NH4t_cplx_x(1227)
   1.00228 cplx_x(1227) -> enzyme_NH4t  (cytosol)

6900. enzymeForm_NH4t_rev_cplx_x(1227)
   1.00228 cplx_x(1227) -> enzyme_NH4t_rev  (cytosol)

6901. enzymeForm_NH4tx_cplx_x(1227)
   1.00228 cplx_x(1227) -> enzyme_NH4tx  (cytosol)

6902. enzymeForm_NH4tx_rev_cplx_x(1227)
   1.00228 cplx_x(1227) -> enzyme_NH4tx_rev  (cytosol)

6903. enzymeForm_NH4tm_cplx_x(1227)
   1.00228 cplx_x(1227) -> enzyme_NH4tm  (cytosol)

6904. enzymeForm_NH4tm_rev_cplx_x(1227)
   1.00228 cplx_x(1227) -> enzyme_NH4tm_rev  (cytosol)

6905. enzymeForm_NH4tn_cplx_x(1227)
   1.00228 cplx_x(1227) -> enzyme_NH4tn  (cytosol)

6906. enzymeForm_NH4tn_rev_cplx_x(1227)
   1.00228 cplx_x(1227) -> enzyme_NH4tn_rev  (cytosol)

6907. cplxForm_x(1228)
   protein_Cre09.g400750 -> cplx_x(1228)  (cytosol)

6908. enzymeForm_NH4th_cplx_x(1228)
   1.09024 cplx_x(1228) -> enzyme_NH4th  (cytosol)

6909. enzymeForm_NH4th_rev_cplx_x(1228)
   1.09024 cplx_x(1228) -> enzyme_NH4th_rev  (cytosol)

6910. enzymeForm_NH4t_cplx_x(1228)
   1.09024 cplx_x(1228) -> enzyme_NH4t  (cytosol)

6911. enzymeForm_NH4t_rev_cplx_x(1228)
   1.09024 cplx_x(1228) -> enzyme_NH4t_rev  (cytosol)

6912. enzymeForm_NH4tx_cplx_x(1228)
   1.09024 cplx_x(1228) -> enzyme_NH4tx  (cytosol)

6913. enzymeForm_NH4tx_rev_cplx_x(1228)
   1.09024 cplx_x(1228) -> enzyme_NH4tx_rev  (cytosol)

6914. enzymeForm_NH4tm_cplx_x(1228)
   1.09024 cplx_x(1228) -> enzyme_NH4tm  (cytosol)

6915. enzymeForm_NH4tm_rev_cplx_x(1228)
   1.09024 cplx_x(1228) -> enzyme_NH4tm_rev  (cytosol)

6916. enzymeForm_NH4tn_cplx_x(1228)
   1.09024 cplx_x(1228) -> enzyme_NH4tn  (cytosol)

6917. enzymeForm_NH4tn_rev_cplx_x(1228)
   1.09024 cplx_x(1228) -> enzyme_NH4tn_rev  (cytosol)

6918. cplxForm_x(1231)
   protein_Cre14.g629920 -> cplx_x(1231)  (cytosol)

6919. enzymeForm_NH4th_cplx_x(1231)
   1.27452 cplx_x(1231) -> enzyme_NH4th  (cytosol)

6920. enzymeForm_NH4th_rev_cplx_x(1231)
   1.27452 cplx_x(1231) -> enzyme_NH4th_rev  (cytosol)

6921. enzymeForm_NH4t_cplx_x(1231)
   1.27452 cplx_x(1231) -> enzyme_NH4t  (cytosol)

6922. enzymeForm_NH4t_rev_cplx_x(1231)
   1.27452 cplx_x(1231) -> enzyme_NH4t_rev  (cytosol)

6923. enzymeForm_NH4tx_cplx_x(1231)
   1.27452 cplx_x(1231) -> enzyme_NH4tx  (cytosol)

6924. enzymeForm_NH4tx_rev_cplx_x(1231)
   1.27452 cplx_x(1231) -> enzyme_NH4tx_rev  (cytosol)

6925. enzymeForm_NH4tm_cplx_x(1231)
   1.27452 cplx_x(1231) -> enzyme_NH4tm  (cytosol)

6926. enzymeForm_NH4tm_rev_cplx_x(1231)
   1.27452 cplx_x(1231) -> enzyme_NH4tm_rev  (cytosol)

6927. enzymeForm_NH4tn_cplx_x(1231)
   1.27452 cplx_x(1231) -> enzyme_NH4tn  (cytosol)

6928. enzymeForm_NH4tn_rev_cplx_x(1231)
   1.27452 cplx_x(1231) -> enzyme_NH4tn_rev  (cytosol)

6929. cplxForm_x(1226)
   protein_Cre06.g293051 -> cplx_x(1226)  (cytosol)

6930. enzymeForm_NH4th_cplx_x(1226)
   0.871129 cplx_x(1226) -> enzyme_NH4th  (cytosol)

6931. enzymeForm_NH4th_rev_cplx_x(1226)
   0.871129 cplx_x(1226) -> enzyme_NH4th_rev  (cytosol)

6932. enzymeForm_NH4t_cplx_x(1226)
   0.871129 cplx_x(1226) -> enzyme_NH4t  (cytosol)

6933. enzymeForm_NH4t_rev_cplx_x(1226)
   0.871129 cplx_x(1226) -> enzyme_NH4t_rev  (cytosol)

6934. enzymeForm_NH4tx_cplx_x(1226)
   0.871129 cplx_x(1226) -> enzyme_NH4tx  (cytosol)

6935. enzymeForm_NH4tx_rev_cplx_x(1226)
   0.871129 cplx_x(1226) -> enzyme_NH4tx_rev  (cytosol)

6936. enzymeForm_NH4tm_cplx_x(1226)
   0.871129 cplx_x(1226) -> enzyme_NH4tm  (cytosol)

6937. enzymeForm_NH4tm_rev_cplx_x(1226)
   0.871129 cplx_x(1226) -> enzyme_NH4tm_rev  (cytosol)

6938. enzymeForm_NH4tn_cplx_x(1226)
   0.871129 cplx_x(1226) -> enzyme_NH4tn  (cytosol)

6939. enzymeForm_NH4tn_rev_cplx_x(1226)
   0.871129 cplx_x(1226) -> enzyme_NH4tn_rev  (cytosol)

6940. cplxForm_x(1229)
   protein_Cre12.g531000 -> cplx_x(1229)  (cytosol)

6941. enzymeForm_NH4th_cplx_x(1229)
   1.28837 cplx_x(1229) -> enzyme_NH4th  (cytosol)

6942. enzymeForm_NH4th_rev_cplx_x(1229)
   1.28837 cplx_x(1229) -> enzyme_NH4th_rev  (cytosol)

6943. enzymeForm_NH4t_cplx_x(1229)
   1.28837 cplx_x(1229) -> enzyme_NH4t  (cytosol)

6944. enzymeForm_NH4t_rev_cplx_x(1229)
   1.28837 cplx_x(1229) -> enzyme_NH4t_rev  (cytosol)

6945. enzymeForm_NH4tx_cplx_x(1229)
   1.28837 cplx_x(1229) -> enzyme_NH4tx  (cytosol)

6946. enzymeForm_NH4tx_rev_cplx_x(1229)
   1.28837 cplx_x(1229) -> enzyme_NH4tx_rev  (cytosol)

6947. enzymeForm_NH4tm_cplx_x(1229)
   1.28837 cplx_x(1229) -> enzyme_NH4tm  (cytosol)

6948. enzymeForm_NH4tm_rev_cplx_x(1229)
   1.28837 cplx_x(1229) -> enzyme_NH4tm_rev  (cytosol)

6949. enzymeForm_NH4tn_cplx_x(1229)
   1.28837 cplx_x(1229) -> enzyme_NH4tn  (cytosol)

6950. enzymeForm_NH4tn_rev_cplx_x(1229)
   1.28837 cplx_x(1229) -> enzyme_NH4tn_rev  (cytosol)

6951. cplxForm_x(1232)
   protein_Cre02.g110800 -> cplx_x(1232)  (cytosol)

6952. enzymeForm_NO2th_cplx_x(1232)
   0.456891 cplx_x(1232) -> enzyme_NO2th  (cytosol)

6953. enzymeForm_NO2th_rev_cplx_x(1232)
   0.456891 cplx_x(1232) -> enzyme_NO2th_rev  (cytosol)

6954. enzymeForm_NO2t_cplx_x(1232)
   0.456891 cplx_x(1232) -> enzyme_NO2t  (cytosol)

6955. enzymeForm_NO2t_rev_cplx_x(1232)
   0.456891 cplx_x(1232) -> enzyme_NO2t_rev  (cytosol)

6956. enzymeForm_NO3t_cplx_x(1232)
   0.456891 cplx_x(1232) -> enzyme_NO3t  (cytosol)

6957. enzymeForm_NO3t_rev_cplx_x(1232)
   0.456891 cplx_x(1232) -> enzyme_NO3t_rev  (cytosol)

6958. cplxForm_x(1233)
   protein_Cre09.g396000 -> cplx_x(1233)  (cytosol)

6959. enzymeForm_NO2th_cplx_x(1233)
   1.11266 cplx_x(1233) -> enzyme_NO2th  (cytosol)

6960. enzymeForm_NO2th_rev_cplx_x(1233)
   1.11266 cplx_x(1233) -> enzyme_NO2th_rev  (cytosol)

6961. enzymeForm_NO2t_cplx_x(1233)
   1.11266 cplx_x(1233) -> enzyme_NO2t  (cytosol)

6962. enzymeForm_NO2t_rev_cplx_x(1233)
   1.11266 cplx_x(1233) -> enzyme_NO2t_rev  (cytosol)

6963. enzymeForm_NO3t_cplx_x(1233)
   1.11266 cplx_x(1233) -> enzyme_NO3t  (cytosol)

6964. enzymeForm_NO3t_rev_cplx_x(1233)
   1.11266 cplx_x(1233) -> enzyme_NO3t_rev  (cytosol)

6965. cplxForm_x(1234)
   protein_Cre09.g410800 -> cplx_x(1234)  (cytosol)

6966. enzymeForm_NO2th_cplx_x(1234)
   1.19483 cplx_x(1234) -> enzyme_NO2th  (cytosol)

6967. enzymeForm_NO2th_rev_cplx_x(1234)
   1.19483 cplx_x(1234) -> enzyme_NO2th_rev  (cytosol)

6968. enzymeForm_NO2t_cplx_x(1234)
   1.19483 cplx_x(1234) -> enzyme_NO2t  (cytosol)

6969. enzymeForm_NO2t_rev_cplx_x(1234)
   1.19483 cplx_x(1234) -> enzyme_NO2t_rev  (cytosol)

6970. enzymeForm_NO3t_cplx_x(1234)
   1.19483 cplx_x(1234) -> enzyme_NO3t  (cytosol)

6971. enzymeForm_NO3t_rev_cplx_x(1234)
   1.19483 cplx_x(1234) -> enzyme_NO3t_rev  (cytosol)

6972. cplxForm_x(1235)
   protein_Cre06.g260100 -> cplx_x(1235)  (cytosol)

6973. enzymeForm_PAPSPAPthr_cplx_x(1235)
   1.54284 cplx_x(1235) -> enzyme_PAPSPAPthr  (cytosol)

6974. enzymeForm_PAPSPAPthr_rev_cplx_x(1235)
   1.54284 cplx_x(1235) -> enzyme_PAPSPAPthr_rev  (cytosol)

6975. enzymeForm_PAPSPAPtm_cplx_x(1235)
   1.54284 cplx_x(1235) -> enzyme_PAPSPAPtm  (cytosol)

6976. enzymeForm_PAPSPAPtm_rev_cplx_x(1235)
   1.54284 cplx_x(1235) -> enzyme_PAPSPAPtm_rev  (cytosol)

6977. cplxForm_x(1236)
   protein_Cre02.g095076 -> cplx_x(1236)  (cytosol)

6978. enzymeForm_PTRCthr_cplx_x(1236)
   1.05199 cplx_x(1236) -> enzyme_PTRCthr  (cytosol)

6979. enzymeForm_PTRCthr_rev_cplx_x(1236)
   1.05199 cplx_x(1236) -> enzyme_PTRCthr_rev  (cytosol)

6980. enzymeForm_SPMDtmr_cplx_x(1236)
   1.05199 cplx_x(1236) -> enzyme_SPMDtmr  (cytosol)

6981. enzymeForm_SPMDtmr_rev_cplx_x(1236)
   1.05199 cplx_x(1236) -> enzyme_SPMDtmr_rev  (cytosol)

6982. cplxForm_x(1237)
   protein_Cre01.g032050 -> cplx_x(1237)  (cytosol)

6983. enzymeForm_UDPGALth_cplx_x(1237)
   1.61473 cplx_x(1237) -> enzyme_UDPGALth  (cytosol)

6984. enzymeForm_UDPGALth_rev_cplx_x(1237)
   1.61473 cplx_x(1237) -> enzyme_UDPGALth_rev  (cytosol)

6985. enzymeForm_UDPGth_cplx_x(1237)
   1.61473 cplx_x(1237) -> enzyme_UDPGth  (cytosol)

6986. enzymeForm_UDPGth_rev_cplx_x(1237)
   1.61473 cplx_x(1237) -> enzyme_UDPGth_rev  (cytosol)

6987. cplxForm_x(1238)x(1239)
   protein_Cre06.g257000 + protein_Cre07.g348600 -> cplx_x(1238)x(1239)  (cytosol)

6988. enzymeForm_SO4th_cplx_x(1238)x(1239)
   0.809539 cplx_x(1238)x(1239) -> enzyme_SO4th  (cytosol)

6989. enzymeForm_SO4th_rev_cplx_x(1238)x(1239)
   0.809539 cplx_x(1238)x(1239) -> enzyme_SO4th_rev  (cytosol)

6990. enzymeForm_TSULth_cplx_x(1238)x(1239)
   0.809539 cplx_x(1238)x(1239) -> enzyme_TSULth  (cytosol)

6991. enzymeForm_TSULth_rev_cplx_x(1238)x(1239)
   0.809539 cplx_x(1238)x(1239) -> enzyme_TSULth_rev  (cytosol)

6992. enzymeForm_TSULtm_cplx_x(1238)x(1239)
   0.809539 cplx_x(1238)x(1239) -> enzyme_TSULtm  (cytosol)

6993. enzymeForm_TSULtm_rev_cplx_x(1238)x(1239)
   0.809539 cplx_x(1238)x(1239) -> enzyme_TSULtm_rev  (cytosol)

6994. cplxForm_x(1240)
   protein_Cre04.g226150 -> cplx_x(1240)  (cytosol)

6995. enzymeForm_4ABUTthi_cplx_x(1240)
   1.06294 cplx_x(1240) -> enzyme_4ABUTthi  (cytosol)

6996. enzymeForm_4ABUTthi_rev_cplx_x(1240)
   1.06294 cplx_x(1240) -> enzyme_4ABUTthi_rev  (cytosol)

6997. enzymeForm_4ABUTtmi_cplx_x(1240)
   1.06294 cplx_x(1240) -> enzyme_4ABUTtmi  (cytosol)

6998. enzymeForm_4ABUTtmi_rev_cplx_x(1240)
   1.06294 cplx_x(1240) -> enzyme_4ABUTtmi_rev  (cytosol)

6999. cplxForm_x(1241)
   protein_Cre12.g507950 -> cplx_x(1241)  (cytosol)

7000. enzymeForm_ACSERthi_cplx_x(1241)
   1.28624 cplx_x(1241) -> enzyme_ACSERthi  (cytosol)

7001. enzymeForm_ACSERthi_rev_cplx_x(1241)
   1.28624 cplx_x(1241) -> enzyme_ACSERthi_rev  (cytosol)

7002. enzymeForm_ACSERtmi_cplx_x(1241)
   1.28624 cplx_x(1241) -> enzyme_ACSERtmi  (cytosol)

7003. enzymeForm_ACSERtmi_rev_cplx_x(1241)
   1.28624 cplx_x(1241) -> enzyme_ACSERtmi_rev  (cytosol)

7004. cplxForm_x(1243)
   protein_Cre17.g697950 -> cplx_x(1243)  (cytosol)

7005. enzymeForm_ATP_3h_th_cplx_x(1243)
   0.858796 cplx_x(1243) -> enzyme_ATP_3h_th  (cytosol)

7006. enzymeForm_ATP_3h_th_rev_cplx_x(1243)
   0.858796 cplx_x(1243) -> enzyme_ATP_3h_th_rev  (cytosol)

7007. cplxForm_x(1242)
   protein_Cre08.g358526 -> cplx_x(1242)  (cytosol)

7008. enzymeForm_ATP_3h_th_cplx_x(1242)
   1.09977 cplx_x(1242) -> enzyme_ATP_3h_th  (cytosol)

7009. enzymeForm_ATP_3h_th_rev_cplx_x(1242)
   1.09977 cplx_x(1242) -> enzyme_ATP_3h_th_rev  (cytosol)

7010. cplxForm_x(1246)x(1245)
   protein_Cre07.g355100 + protein_Cre07.g355150 -> cplx_x(1246)x(1245)  (cytosol)

7011. enzymeForm_FE2th_cplx_x(1246)x(1245)
   0.717549 cplx_x(1246)x(1245) -> enzyme_FE2th  (cytosol)

7012. enzymeForm_FE2th_rev_cplx_x(1246)x(1245)
   0.717549 cplx_x(1246)x(1245) -> enzyme_FE2th_rev  (cytosol)

7013. cplxForm_x(1244)x(1247)
   protein_Cre01.g066187 + protein_Cre12.g530350 -> cplx_x(1244)x(1247)  (cytosol)

7014. enzymeForm_FE2th_cplx_x(1244)x(1247)
   0.789437 cplx_x(1244)x(1247) -> enzyme_FE2th  (cytosol)

7015. enzymeForm_FE2th_rev_cplx_x(1244)x(1247)
   0.789437 cplx_x(1244)x(1247) -> enzyme_FE2th_rev  (cytosol)

7016. cplxForm_x(1248)
   protein_Cre13.g573950 -> cplx_x(1248)  (cytosol)

7017. enzymeForm_FE2th_cplx_x(1248)
   1.48287 cplx_x(1248) -> enzyme_FE2th  (cytosol)

7018. enzymeForm_FE2th_rev_cplx_x(1248)
   1.48287 cplx_x(1248) -> enzyme_FE2th_rev  (cytosol)

7019. cplxForm_x(1250)
   protein_Cre12.g541250 -> cplx_x(1250)  (cytosol)

7020. enzymeForm_FORthi_cplx_x(1250)
   1.72164 cplx_x(1250) -> enzyme_FORthi  (cytosol)

7021. enzymeForm_FORthi_rev_cplx_x(1250)
   1.72164 cplx_x(1250) -> enzyme_FORthi_rev  (cytosol)

7022. cplxForm_x(1249)
   protein_Cre06.g309000 -> cplx_x(1249)  (cytosol)

7023. enzymeForm_FORthi_cplx_x(1249)
   1.7038 cplx_x(1249) -> enzyme_FORthi  (cytosol)